# Cardiolipin Biosynthesis CL(i-14:0/19:0/19:0/22:0) (SMP0328166)

Organism: Mus musculus
Category: Metabolite Pathway / Metabolic

## Summary
Cardiolipin (CL) is an important component of the inner mitochondrial membrane where it constitutes about 20% of the total lipid composition. It is essential for the optimal function of numerous enzymes that are involved in mitochondrial energy metabolism (Wikipedia). Cardiolipin biosynthesis occurs mainly in the mitochondria, but there also exists an alternative synthesis route for CDP-diacylglycerol that takes place in the endoplasmic reticulum. This second route may supplement this pathway. All membrane-localized enzymes are coloured dark green in the image. First, dihydroxyacetone phosphate (or glycerone phosphate) from glycolysis is used by the cytosolic enzyme glycerol-3-phosphate dehydrogenase [NAD(+)] to synthesize sn-glycerol 3-phosphate. Second, the mitochondrial outer membrane enzyme glycerol-3-phosphate acyltransferase esterifies an acyl-group to the sn-1 position of sn-glycerol 3-phosphate to form 1-acyl-sn-glycerol 3-phosphate (lysophosphatidic acid or LPA). Third, the enzyme 1-acyl-sn-glycerol-3-phosphate acyltransferase converts LPA into phosphatidic acid (PA or 1,2-diacyl-sn-glycerol 3-phosphate) by esterifying an acyl-group to the sn-2 position of the glycerol backbone. PA is then transferred to the inner mitochondrial membrane to continue cardiolipin synthesis. Fourth, magnesium-dependent phosphatidate cytidylyltransferase catalyzes the conversion of PA into CDP-diacylglycerol. Fifth, CDP-diacylglycerol--glycerol-3-phosphate 3-phosphatidyltransferase synthesizes phosphatidylglycerophosphate (PGP). Sixth, phosphatidylglycerophosphatase and protein-tyrosine phosphatase dephosphorylates PGP to form phosphatidylglycerol (PG). Last, cardiolipin synthase catalyzes the synthesis of cardiolipin by transferring a phosphatidyl group from a second CDP-diacylglycerol to PG. It requires a divalent metal cation cofactor.

## References
PMID 3027100, PMID 3755721, PMID 3015943, PMID 1721057, PMID 16682971, PMID 16141072